Organism: actinobacillus succinogenes 130Z
Category: Metabolite Pathway / Metabolic
Propagated by homology from SMP0653487

## Description
The metabolism of 1-Acyl-sn-glycero-3-phosphoethanolamine compounds represents a tightly coordinated sequence of biosynthetic and degradative processes that connect lipid metabolism with central carbon pathways such as glycolysis. The pathway typically begins with the formation of glycerol 3-phosphate, generated through the NADPH-dependent reduction of dihydroxyacetone phosphate (DHAP) by glycerol-3-phosphate dehydrogenase, linking the lipid pathway to glycolytic intermediates. This glycerol 3-phosphate then serves as a foundational scaffold for phospholipid biosynthesis. In the first acylation step, glycerol-3-phosphate acyltransferase transfers an acyl group from a corresponding acyl-CoA (such as lauroyl-, myristoyl-, or palmitoyl-CoA) to the sn-1 position, producing a lysophosphatidic acid (LysoPA) species. A second acyl chain, typically unsaturated, is added at the sn-2 position by 1-acylglycerol-3-phosphate O-acyltransferase, forming a fully acylated phosphatidic acid (PA). This PA is then activated by CDP-diglyceride synthetase using cytidine triphosphate (CTP) to yield CDP-diacylglycerol (CDP-DG), a key intermediate in the biosynthesis of phospholipids. Through the action of phosphatidylserine synthase, L-serine is incorporated to form phosphatidylserine (PS), which is subsequently decarboxylated by phosphatidylserine decarboxylase to produce phosphatidylethanolamine (PE). This PE can then undergo N-acylation of its ethanolamine headgroup, catalyzed by phospholipase A1, which transfers an additional acyl group (often saturated) from an acyl-CoA to form 1-Acyl-sn-glycero-3-phosphoethanolamine (N-acyl-PE). At this point, the N-acyl-PE molecule may function as a membrane-associated signaling or structural lipid. However, it can also be routed back into central metabolism. Glycerophosphoryl diester phosphodiesterase hydrolyzes the compound to yield 1-acyl-sn-glycerol 3-phosphate, ethanolamine, and a proton. The liberated ethanolamine is further catabolized by ethanolamine ammonia-lyase, which converts it into acetaldehyde and ammonia. Acetaldehyde is then oxidized by acetaldehyde dehydrogenase in the presence of NAD⁺ and Coenzyme A to form acetyl-CoA, a core metabolic intermediate that feeds directly into the TCA cycle or glycolysis via the acetyl-CoA.

Pathway: 1-Acyl-sn-glycero-3-phosphoethanolamine (N-C16:0) metabolism (SMP0677460)